L-lysine biosynthesis II in Betaproteobacteria bacterium
Subsystem of Betaproteobacteria_bacterium (AuReMe/HoloInteract), a genome-scale metabolic model of Betaproteobacteria bacterium. It holds 6 reactions and 6 genes.

1. aspartate-semialdehyde dehydrogenase
   L-aspartate 4-semialdehyde + phosphate + NADP+ ⇌ L-aspartyl-4-phosphate + NADPH + H+  (cytosol)
   Genes: IPN24_13170

2. aspartate kinase
   L-aspartate + ATP → L-aspartyl-4-phosphate + ADP  (cytosol)
   Genes: IPN24_14050

3. diaminopimelate epimerase
   L,L-diaminopimelate ⇌ meso-diaminopimelate  (cytosol)
   Genes: IPN24_10075

4. diaminopimelate decarboxylase
   meso-diaminopimelate + H+ → L-lysine + CO2  (cytosol)
   Genes: IPN24_19485

5. 4-hydroxy-tetrahydrodipicolinate synthase
   pyruvate + L-aspartate 4-semialdehyde → (2S,4S)-4-hydroxy-2,3,4,5-tetrahydrodipicolinate + H2O + H+  (cytosol)
   Genes: IPN24_18610

6. 4-hydroxy-tetrahydrodipicolinate reductase
   (2S,4S)-4-hydroxy-2,3,4,5-tetrahydrodipicolinate + NAD(P)H + H+ → (S)-2,3,4,5-tetrahydrodipicolinate + NAD(P)+ + H2O  (cytosol)
   Genes: IPN24_04550

Genes: IPN24_13170, IPN24_14050, IPN24_19485, IPN24_10075, IPN24_18610, IPN24_04550